Cardiolipin Biosynthesis CL(16:1(9Z)/16:1(9Z)/18:1(9Z)/20:4(5Z,8Z,11Z,14Z)) (SMP0027549, PW028426)

Organism: Homo sapiens
Category: Metabolic

Reactions
1. NADH + Dihydroxyacetone phosphate + Hydrogen Ion => NAD + Glycerol 3-phosphate; catalysed by Glycerol-3-phosphate dehydrogenase [NAD(+)], cytoplasmic (GPD1)
2. Palmitoleyl-CoA + Glycerol 3-phosphate => Coenzyme A + LPA(16:1(9Z)/0:0); catalysed by Glycerol-3-phosphate acyltransferase 1, mitochondrial (GPAM)
3. LPA(16:1(9Z)/0:0) + Palmitoleyl-CoA => Coenzyme A + PA(16:1(9Z)/16:1(9Z)); catalysed by 1-acyl-sn-glycerol-3-phosphate acyltransferase epsilon (AGPAT5)
4. Cytidine triphosphate + PA(16:1(9Z)/16:1(9Z)) => CDP-DG(16:1(9Z)/16:1(9Z)) + Pyrophosphate; catalysed by Phosphatidate cytidylyltransferase 2 (CDS2); EC 2.7.7.41
5. CDP-DG(16:1(9Z)/16:1(9Z)) + Glycerol 3-phosphate => Cytidine monophosphate + PGP(16:1(9Z)/16:1(9Z)); catalysed by CDP-diacylglycerol--glycerol-3-phosphate 3-phosphatidyltransferase, mitochondrial (PGS1); EC 2.7.8.5
6. PGP(16:1(9Z)/16:1(9Z)) + Water => PG(16:1(9Z)/16:1(9Z)) + Phosphate; catalysed by Phosphatidylglycerophosphatase and protein-tyrosine phosphatase 1 (PTPMT1)
7. PG(16:1(9Z)/16:1(9Z)) + CDP-DG(18:1(9Z)/20:4(5Z,8Z,11Z,14Z)) => Cytidine monophosphate + CL(16:1(9Z)/16:1(9Z)/18:1(9Z)/20:4(5Z,8Z,11Z,14Z)); catalysed by Cardiolipin synthase (CRLS1)

Linked pathways
Glycolysis via Dihydroxyacetone phosphate

Proteins
Phosphatidate cytidylyltransferase 2 (CDS2, O95674); Cardiolipin synthase (CRLS1, Q9UJA2); CDP-diacylglycerol--glycerol-3-phosphate 3-phosphatidyltransferase, mitochondrial (PGS1, Q32NB8); Glycerol-3-phosphate acyltransferase 1, mitochondrial (GPAM, Q9HCL2); Glycerol-3-phosphate dehydrogenase [NAD(+)], cytoplasmic (GPD1, P21695); Phosphatidylglycerophosphatase and protein-tyrosine phosphatase 1 (PTPMT1, Q8WUK0); 1-acyl-sn-glycerol-3-phosphate acyltransferase epsilon (AGPAT5, Q9NUQ2)

Metabolites
CDP-DG(16:1(9Z)/16:1(9Z)); CDP-DG(18:1(9Z)/20:4(5Z,8Z,11Z,14Z)); CL(16:1(9Z)/16:1(9Z)/18:1(9Z)/20:4(5Z,8Z,11Z,14Z)); Coenzyme A; Cytidine monophosphate; Cytidine triphosphate; Dihydroxyacetone phosphate; Glycerol 3-phosphate; Hydrogen Ion; LPA(16:1(9Z)/0:0); NAD; NADH; PA(16:1(9Z)/16:1(9Z)); PG(16:1(9Z)/16:1(9Z)); PGP(16:1(9Z)/16:1(9Z)); Palmitoleyl-CoA; Phosphate; Pyrophosphate; Water

Description
Cardiolipin (CL) is an important component of the inner mitochondrial membrane where it constitutes about 20% of the total lipid composition. It is essential for the optimal function of numerous enzymes that are involved in mitochondrial energy metabolism. (Wikipedia) Cardiolipin biosynthesis occurs mainly in the mitochondria, but there also exists an alternative synthesis route for CDP-diacylglycerol that takes place in the endoplasmic reticulum. This second route may supplement this pathway. All membrane-localized enzymes are coloured dark green in the image. First, dihydroxyacetone phosphate (or glycerone phosphate) from glycolysis is used by the cytosolic enzyme glycerol-3-phosphate dehydrogenase [NAD(+)] to synthesize sn-glycerol 3-phosphate. Second, the mitochondrial outer membrane enzyme glycerol-3-phosphate acyltransferase esterifies an acyl-group to the sn-1 position of sn-glycerol 3-phosphate to form 1-acyl-sn-glycerol 3-phosphate (lysophosphatidic acid or LPA). Third, the enzyme 1-acyl-sn-glycerol-3-phosphate acyltransferase converts LPA into phosphatidic acid (PA or 1,2-diacyl-sn-glycerol 3-phosphate) by esterifying an acyl-group to the sn-2 position of the glycerol backbone. PA is then transferred to the inner mitochondrial membrane to continue cardiolipin synthesis. Fourth, magnesium-dependent phosphatidate cytidylyltransferase catalyzes the conversion of PA into CDP-diacylglycerol. Fifth, CDP-diacylglycerol--glycerol-3-phosphate 3-phosphatidyltransferase synthesizes phosphatidylglycerophosphate (PGP). Sixth, phosphatidylglycerophosphatase and protein-tyrosine phosphatase dephosphorylates PGP to form phosphatidylglycerol (PG). Last, cardiolipin synthase catalyzes the synthesis of cardiolipin by transferring a phosphatidyl group from a second CDP-diacylglycerol to PG. It requires a divalent metal cation cofactor.

References
PMID 16678169, PMID 21173190, PMID 22409430, PMID 18238778, PMID 16460752, PMID 24549054, PMID 7772607, PMID 14702039, PMID 17974005